One subsystem of Path2Models BMID000000140627, a genome-scale metabolic model of Buchnera aphidicola str. Ua (Uroleucon ambrosiae): 11 reactions and 13 genes.
The model assigns no subsystems; reactions are grouped by the KEGG pathway of their KEGG reaction, so a group may be only a fragment of its pathway. Arrows are two-way because the pipeline did not curate directions.

- H(+) + diphosphate(3-) + UDP-N-acetyl-alpha-D-glucosamine(2-) <=> H(+) + UTP (3-) + N-acetyl-alpha-D-glucosamine 1-phosphate(2-) in the intracellular. UTP:N-acetyl-alpha-D-glucosamine-1-phosphate uridylyltransferase (EC 2.7.7.23), encoded by BUAMB_027 or MetaCyc_BU027_MONOMER.
- H(+) + CoA + N-acetyl-alpha-D-glucosamine 1-phosphate(2-) <=> acetyl-CoA(4-) + alpha-D-glucosamine 1-phosphate(1-) in the intracellular. Acetyl-CoA:D-glucosamine-1-phosphate N-acetyltransferase (EC 2.3.1.157), encoded by BUAMB_027.
- alpha-D-glucosamine 1-phosphate(1-) <=> 2-ammonio-2-deoxy-D-glucopyranose 6-phosphate(1-) in the intracellular. D-Glucosamine 1-phosphate 1,6-phosphomutase (EC 5.4.2.10, 5.4.2.2), encoded by BUAMB_357.
- L-glutamine zwitterion + beta-D-fructofuranose 6-phosphate(2-) <=> 2-ammonio-2-deoxy-D-glucopyranose 6-phosphate(1-) + L-glutamate in the intracellular. L-glutamine:D-fructose-6-phosphate isomerase (deaminating) (EC 2.6.1.16), encoded by BUAMB_026 or MetaCyc_BU026_MONOMER.
- H2O + 2-ammonio-2-deoxy-D-glucopyranose 6-phosphate(1-) <=> NH4(+) + beta-D-fructofuranose 6-phosphate(2-) in the intracellular. D-glucosamine-6-phosphate aminohydrolase (ketol isomerizing) (EC 3.5.99.6), encoded by BUAMB_026.
- beta-D-fructofuranose 6-phosphate(2-) <=> alpha-D-glucose 6-phosphate(2-) in the intracellular. alpha-D-Glucose 6-phosphate ketol-isomerase (EC 5.3.1.9), encoded by BUAMB_546 or MetaCyc_BU573_MONOMER.
- 2 H(+) + alpha-D-glucose 6-phosphate(2-) + Protein histidine <=> D-glucopyranose + Protein N(pi)-phospho-L-histidine in the intracellular. Protein-N(pai)-phosphohistidine:sugar N(pai)-phosphotransferase (EC 2.7.1.69), encoded by BUAMB_059 or BUAMB_335.
- 2 H(+) + N-acetyl-beta-muramate 6-phosphate + Protein histidine <=> N-acetylmuramate + Protein N(pi)-phospho-L-histidine in the intracellular. Protein-N(pai)-phosphohistidine:sugar N(pai)-phosphotransferase (EC 2.7.1.69), encoded by BUAMB_059.
- UDP-N-acetyl-alpha-D-glucosamine(2-) + phosphoenolpyruvate <=> UDP-N-acetyl-3-O-(1-carboxylatovinyl)-alpha-D-glucosamine + phosphate in the intracellular. Phosphoenolpyruvate:UDP-N-acetyl-D-glucosamine 1-carboxyvinyl-transferase (EC 2.5.1.7), encoded by BUAMB_362 or MetaCyc_BU386_MONOMER.
- H(+) + NADH(2-) + UDP-N-acetyl-3-O-(1-carboxylatovinyl)-alpha-D-glucosamine <=> UDP-N-acetyl-alpha-D-muramate + NAD(+) in the intracellular. UDP-N-acetylmuramate:NADP+ oxidoreductase (EC 1.1.1.158), encoded by BUAMB_044.
- H(+) + UDP-N-acetyl-3-O-(1-carboxylatovinyl)-alpha-D-glucosamine + NADPH <=> NADP(+) + UDP-N-acetyl-alpha-D-muramate in the intracellular. UDP-N-acetylmuramate:NADP+ oxidoreductase (EC 1.1.1.158), encoded by BUAMB_044 or MetaCyc_BU045_MONOMER.

Subsystem: Amino sugar and nucleotide sugar metabolism